Pathway: Sulfur relay system - Acidovorax sp. KKS102
KEGG pathway ack04122
Organism: Acidovorax sp. KKS102 (Prokaryotes > Bacteria > Betaproteobacteria > Acidovorax)
Projected from a reference pathway through KEGG orthologs, so not all of it need apply to this organism.
Class: Genetic Information Processing > Folding, sorting and degradation

Interactions and regulation (reference wiring, genes placed by orthology)
  Key: -> activation, -| inhibition, => induced expression, =| repressed expression, --- binding, -+- dissociation, ..> indirect effect, -/- lost interaction, ... state change.
  C380_11315 [iscS] -> C380_02915 [TST]/C380_18045 [TST]
  C380_11315 [iscS] -> C380_18395 [tusA]
  C380_07575 [moaD] --- C380_19105 [moeB]
  C380_07575 [moaD] -> C380_07600 [MOCS2B]
  C380_11315 [iscS] -> C380_19105 [moeB]

Genes
  C380_11315: cysteine desulfurase IscS [K04487; EC 2.8.1.7]
  C380_02915: rhodanese-like protein [K01011; EC 2.8.1.1, 2.8.1.2]
  C380_18045: 3-mercaptopyruvate sulfurtransferase [K01011; EC 2.8.1.1, 2.8.1.2]
  C380_18395: sira family protein [K04085; EC 2.8.1.-]
  mnmA (C380_23480): tRNA-specific 2-thiouridylase MnmA [K00566; EC 2.8.1.13]
  C380_07600: molybdopterin biosynthesis MoaE protein [K03635; EC 2.8.1.12]
  moaA (C380_09430): molybdenum cofactor biosynthesis protein A [K03639; EC 4.1.99.22]
  C380_07575: molybdopterin converting factor subunit 1 [K03636]
  C380_19105: UBA/THIF-type NAD/FAD-binding protein [K21029; EC 2.7.7.80]
  C380_23250: molybdenum cofactor biosynthesis protein C [K03637; EC 4.6.1.17]
  C380_17610: molybdenum cofactor synthesis protein [K03831; EC 2.7.7.75]
  C380_10140: thiamine biosynthesis protein ThiS [K03154]
